Alternate Carbon Metabolism in Azoarcus olearius
Subsystem of KBase model GCF_001682385.1, a genome-scale metabolic model of Azoarcus olearius. It holds 3 reactions and 3 genes.
The model file names no subsystems; reactions are grouped by the subsystem or pathway that their identifiers have in BiGG, VMH, KEGG or MetaCyc, so a group may be only a fragment of its pathway.

reaction | equation | compartment | EC | gene rule | PMID
Glycolate oxidase | Glycolate + Ubiquinone-8 <=> Glyoxalate + Ubiquinol-8 | cytosol | - | dqs_RS05420 and dqs_RS05415 and dqs_RS05410 | -
Glycolate oxidase | Glycolate + Menaquinone 8 => Glyoxalate + Menaquinol 8 | cytosol | - | dqs_RS05420 and dqs_RS05415 and dqs_RS05410 | -
Glycolate oxidase | Glycolate + 2-Demethylmenaquinone 8 => Glyoxalate + 2-Demethylmenaquinol 8 | cytosol | - | dqs_RS05420 and dqs_RS05415 and dqs_RS05410 | -

Genes: dqs_RS05420, dqs_RS05415, dqs_RS05410